A KEGG organism pathway
Organism: Pleurodeles waltl (Iberian ribbed newt) (Eukaryotes > Animals > Amphibians > Caudata) (part 2 of 2)
Genes are placed on KEGG's reference pathway by orthology. The organism may not use every step.

Further reactions:
- Phosphatidylserine <=> Phosphatidylethanolamine. Phosphatidylserine <=> Phosphatidylethanolamine + CO2 (R02055, EC 4.1.1.65). Catalysed by phosphatidylserine decarboxylase: PISD (138266362), 138304398.
- Phosphatidylethanolamine <=> Phosphatidate. Phosphatidylethanolamine + H2O <=> Ethanolamine + Phosphatidate (R02051, EC 3.1.4.4). Catalysed by phospholipase D1/2: PLD1 (138265380), PLD2 (138266942); phospholipase D3/4: 138259377, PLD3 (138259468).
- Phosphatidate <=> CDP-diacylglycerol. CTP + Phosphatidate <=> Diphosphate + CDP-diacylglycerol (R01799, EC 2.7.7.41). Catalysed by phosphatidate cytidylyltransferase: CDS2 (138265957), CDS1 (138296823).
- Phosphatidylcholine <=> Phosphatidate. Phosphatidylcholine + H2O <=> Phosphatidate + Choline (R01310, EC 3.1.4.4). Catalysed by phospholipase D1/2: PLD1, PLD2; phospholipase D3/4: 138259377, PLD3.
- Phosphatidate <=> 1-Acyl-sn-glycerol 3-phosphate. Phosphatidate + CoA <=> 1-Acyl-sn-glycerol 3-phosphate + Acyl-CoA (R02241, EC 2.3.1.51). Catalysed by lysophosphatidate acyltransferase: AGPAT1 (138299173), AGPAT2 (138301292); lysocardiolipin and lysophospholipid acyltransferase: LCLAT1 (138295479); lysophospholipid acyltransferase 1/2: MBOAT1 (138268874), 138284882, MBOAT2 (138296598); lysophosphatidic acid acyltransferase / lysophosphatidylinositol acyltransferase: AGPAT3 (138248925), AGPAT4 (138295891); lysophosphatidiate acyltransferase: AGPAT5 (138296567).
- 1,2-Diacyl-sn-glycerol <=> Phosphatidate. ATP + 1,2-Diacyl-sn-glycerol <=> ADP + Phosphatidate (R02240, EC 2.7.1.107). Catalysed by diacylglycerol kinase (ATP): DGKE (138245935), DGKH (138250497), DGKB (138262071), DGKK (138262114), DGKD (138265753), DGKZ (138283703), DGKI (138287504), DGKA (138292173), DGKQ (138297070).
- Links Triacylglycerol and 1,2-Diacyl-sn-glycerol. Triacylglycerol + CoA <=> 1,2-Diacyl-sn-glycerol + Acyl-CoA (R02251, EC 2.3.1.20). Catalysed by diacylglycerol O-acyltransferase 2: DGAT2 (138249787), 138261170, 138265609, MOGAT3 (138268068).
- Phosphatidylcholine <=> (9Z,12Z,15Z)-Octadecatrienoic acid. Phosphatidylcholine + H2O <=> 1-Acyl-sn-glycero-3-phosphocholine + (9Z,12Z,15Z)-Octadecatrienoic acid (R07859, EC 3.1.1.4). Catalysed by secretory phospholipase A2: 138261409, PROCA1 (138285801), 138285952, 138300660, PLA2G12B (138300712), PLA2G12A (138301041), 138301048, 138302097; cytosolic phospholipase A2: 138246151, PLA2G4F (138260358), PLA2G4A (138293024); calcium-independent phospholipase A2: PLA2G6 (138292627); HRAS-like suppressor 3: PLAAT2 (138259747), 138260006.
- Phosphatidylcholine <=> (9Z,12Z,15Z)-Octadecatrienoic acid. Phosphatidylcholine + H2O <=> 2-Acyl-sn-glycero-3-phosphocholine + (9Z,12Z,15Z)-Octadecatrienoic acid (R07860, EC 3.1.1.32). Catalysed by HRAS-like suppressor 3: PLAAT2, 138260006.
- Phosphatidylethanolamine <=> 1,2-Diacyl-sn-glycerol. Phosphatidylethanolamine + H2O <=> 1,2-Diacyl-sn-glycerol + Ethanolamine phosphate (R02052, EC 3.1.4.62). Catalysed by sphingomyelin synthase / ceramide phosphoethanolamine synthase / phosphatidylethanolamine phospholipase C: SGMS1 (138300476); ceramide phosphoethanolamine synthase / phosphatidylethanolamine phospholipase C: SAMD8 (138300943).
- Phosphatidylethanolamine <=> Phosphatidyl-N-methylethanolamine. S-Adenosyl-L-methionine + Phosphatidylethanolamine <=> S-Adenosyl-L-homocysteine + Phosphatidyl-N-methylethanolamine (R02056, EC 2.1.1.17). Catalysed by phosphatidylethanolamine/phosphatidyl-N-methylethanolamine N-methyltransferase: PEMT (138261277).
- Phosphatidyl-N-methylethanolamine <=> Phosphatidyl-N-dimethylethanolamine. S-Adenosyl-L-methionine + Phosphatidyl-N-methylethanolamine <=> S-Adenosyl-L-homocysteine + Phosphatidyl-N-dimethylethanolamine (R03424, EC 2.1.1.71). Catalysed by phosphatidylethanolamine/phosphatidyl-N-methylethanolamine N-methyltransferase: PEMT.
- Phosphatidyl-N-dimethylethanolamine <=> Phosphatidylcholine. S-Adenosyl-L-methionine + Phosphatidyl-N-dimethylethanolamine <=> S-Adenosyl-L-homocysteine + Phosphatidylcholine (R01320, EC 2.1.1.71). Catalysed by phosphatidylethanolamine/phosphatidyl-N-methylethanolamine N-methyltransferase: PEMT.
- Phosphatidylethanolamine <=> 1,2-Diacyl-sn-glycerol. CDP-ethanolamine + 1,2-Diacyl-sn-glycerol <=> CMP + Phosphatidylethanolamine (R02057, EC 2.7.8.1). Catalysed by ethanolaminephosphotransferase: 138276821, SELENOI (138295403); choline/ethanolamine phosphotransferase: CEPT1 (138300097).
- Phosphatidylserine <=> Phosphatidylethanolamine. Phosphatidylethanolamine + L-Serine <=> Phosphatidylserine + Ethanolamine (R07376, EC 2.7.8.29). Catalysed by phosphatidylserine synthase 2: PTDSS2 (138284347).
- ADP <=> ATP. ATP + NDP <=> ADP + Nucleoside triphosphate (R00331, EC 2.7.4.6). Catalysed by adenylate/nucleoside-diphosphate kinase: AK9 (138295901).
- L-Ornithine <=> L-Glutamate 5-semialdehyde. L-Ornithine + 2-Oxoglutarate <=> L-Glutamate 5-semialdehyde + L-Glutamate (R00667, EC 2.6.1.13). Catalysed by ornithine--oxo-acid transaminase: OAT (138300165).
- L-Glutamate 5-semialdehyde <=> L-Glutamyl 5-phosphate. L-Glutamate 5-semialdehyde + Orthophosphate + NADP+ <=> L-Glutamyl 5-phosphate + NADPH + H+ (R03313, EC 1.2.1.41). Catalysed by delta-1-pyrroline-5-carboxylate synthetase: ALDH18A1.
- L-Ornithine <=> Putrescine. L-Ornithine <=> Putrescine + CO2 (R00670, EC 4.1.1.17). Catalysed by ornithine decarboxylase: 138284530.
- S-Adenosylmethioninamine + Putrescine <=> Spermidine. S-Adenosylmethioninamine + Putrescine <=> 5'-Methylthioadenosine + Spermidine (R01920, EC 2.5.1.16). Catalysed by spermidine synthase: SRM (138301108).
- sn-Glycerol 3-phosphate <=> Glycerone phosphate. sn-Glycerol 3-phosphate + NAD+ <=> Glycerone phosphate + NADH + H+ (R00842, EC 1.1.1.8). Catalysed by glycerol-3-phosphate dehydrogenase (NAD+): GPD1L (138262176), 138284945, GPD1 (138292234).
- sn-Glycerol 3-phosphate <=> Glycerone phosphate. sn-Glycerol 3-phosphate + FAD <=> Glycerone phosphate + FADH2 (R00848, EC 1.1.5.3). Catalysed by glycerol-3-phosphate dehydrogenase: GPD2 (138285348).
- sn-Glycerol 3-phosphate <=> 1-Acyl-sn-glycerol 3-phosphate. sn-Glycerol 3-phosphate + Acyl-CoA <=> 1-Acyl-sn-glycerol 3-phosphate + CoA (R00851, EC 2.3.1.15). Catalysed by glycerol-3-phosphate O-acyltransferase 1/2: GPAT2 (138265142), GPAM (138300251).
- D-Ribulose 5-phosphate <=> D-Xylulose 5-phosphate (R01529, EC 5.1.3.1). Catalysed by ribulose-phosphate 3-epimerase: RPE (138285570).
- 4-Hydroxy-3-polyprenylbenzoate <=> 3,4-Dihydroxy-5-polyprenylbenzoate. 4-Hydroxy-3-polyprenylbenzoate + 2 Reduced [2Fe-2S] ferredoxin + Oxygen + 2 H+ <=> 3,4-Dihydroxy-5-polyprenylbenzoate + 2 Oxidized [2Fe-2S] ferredoxin + H2O (R08770, EC 1.14.15.45). Catalysed by 4-hydroxy-3-polyprenylbenzoate 5-hydroxylase / 2-methoxy-6-polyprenylphenol 4-hydroxylase: COQ6 (138260226).
- 3,4-Dihydroxy-5-polyprenylbenzoate <=> 3-Methoxy-4-hydroxy-5-polyprenylbenzoate. 3,4-Dihydroxy-5-polyprenylbenzoate + S-Adenosyl-L-methionine <=> 3-Methoxy-4-hydroxy-5-polyprenylbenzoate + S-Adenosyl-L-homocysteine (R08771, EC 2.1.1.114). Catalysed by polyprenyldihydroxybenzoate methyltransferase / 3-demethylubiquinol 3-O-methyltransferase: COQ3 (138296429).
- 3-Methoxy-4-hydroxy-5-polyprenylbenzoate <=> 2-Polyprenyl-6-methoxyphenol. 3-Methoxy-4-hydroxy-5-polyprenylbenzoate <=> 2-Polyprenyl-6-methoxyphenol + CO2 (R08772, EC 4.1.1.130). Catalysed by 4-hydroxy-3-methoxy-5-polyprenylbenzoate decarboxylase: COQ4 (138301202).
- 2-Polyprenyl-6-methoxyphenol <=> 2-Polyprenyl-6-methoxy-1,4-benzoquinone. 2-Polyprenyl-6-methoxyphenol + Oxygen <=> 2-Polyprenyl-6-methoxy-1,4-benzoquinone + H2O (R08773, EC 1.14.13.-). Catalysed by 4-hydroxy-3-polyprenylbenzoate 5-hydroxylase / 2-methoxy-6-polyprenylphenol 4-hydroxylase: COQ6.
- 2-Polyprenyl-3-methyl-5-hydroxy-6-methoxy-1,4-benzoquinone <=> Ubiquinone. 2-Polyprenyl-3-methyl-5-hydroxy-6-methoxy-1,4-benzoquinone + S-Adenosyl-L-methionine <=> Ubiquinone + S-Adenosyl-L-homocysteine (R08781, EC 2.1.1.64). Catalysed by polyprenyldihydroxybenzoate methyltransferase / 3-demethylubiquinol 3-O-methyltransferase: COQ3.
- 2-Polyprenyl-3-methyl-6-methoxy-1,4-benzoquinone <=> 2-Polyprenyl-3-methyl-5-hydroxy-6-methoxy-1,4-benzoquinone. 2-Polyprenyl-3-methyl-6-methoxy-1,4-benzoquinone + NADH + Oxygen <=> 2-Polyprenyl-3-methyl-5-hydroxy-6-methoxy-1,4-benzoquinone + NAD+ + H2O (R13408, EC 1.14.13.253). Catalysed by 3-demethoxyubiquinone 3-hydroxylase (NADH): COQ7 (138261363).
- D-Fructose 6-phosphate <=> D-Fructose 1,6-bisphosphate. ATP + D-Fructose 6-phosphate <=> ADP + D-Fructose 1,6-bisphosphate (R00756, EC 2.7.1.11). Catalysed by 6-phosphofructokinase 1: PFKP (138261808), PFKL (138285615), 138292322.
- D-Fructose 1,6-bisphosphate <=> Glycerone phosphate + D-Glyceraldehyde 3-phosphate (R01068, EC 4.1.2.13). Catalysed by fructose-bisphosphate aldolase, class I: ALDOC (138285794), ALDOB (138293620), ALDOA (138304207).
- D-Glyceraldehyde 3-phosphate <=> Glycerone phosphate (R01015, EC 5.3.1.1). Catalysed by triosephosphate isomerase (TIM): TPI1 (138303715).
- D-Glyceraldehyde 3-phosphate <=> 3-Phospho-D-glyceroyl phosphate. D-Glyceraldehyde 3-phosphate + Orthophosphate + NAD+ <=> 3-Phospho-D-glyceroyl phosphate + NADH + H+ (R01061, EC 1.2.1.12). Catalysed by glyceraldehyde 3-phosphate dehydrogenase (phosphorylating): 138303554, GAPDH (138303732).
- D-Glyceraldehyde 3-phosphate + D-Fructose 6-phosphate <=> D-Erythrose 4-phosphate + D-Xylulose 5-phosphate. D-Fructose 6-phosphate + D-Glyceraldehyde 3-phosphate <=> D-Erythrose 4-phosphate + D-Xylulose 5-phosphate (R01067, EC 2.2.1.1). Catalysed by transketolase: TKT (138259030), TKTL1 (138260929).
- D-Glyceraldehyde 3-phosphate + Sedoheptulose 7-phosphate <=> D-Xylulose 5-phosphate + D-Ribose 5-phosphate. Sedoheptulose 7-phosphate + D-Glyceraldehyde 3-phosphate <=> D-Ribose 5-phosphate + D-Xylulose 5-phosphate (R01641, EC 2.2.1.1). Catalysed by transketolase: TKT, TKTL1.
- D-Ribose 5-phosphate <=> 5-Phospho-alpha-D-ribose 1-diphosphate. ATP + D-Ribose 5-phosphate <=> AMP + 5-Phospho-alpha-D-ribose 1-diphosphate (R01049, EC 2.7.6.1). Catalysed by ribose-phosphate pyrophosphokinase: PRPS2 (138250168), PRPS1 (138265659).
- D-Ribose 5-phosphate <=> D-Ribulose 5-phosphate (R01056, EC 5.3.1.6). Catalysed by ribose 5-phosphate isomerase A: RPIA (138250122), 138256707.
- D-Glyceraldehyde 3-phosphate + Sedoheptulose 7-phosphate <=> D-Erythrose 4-phosphate + D-Fructose 6-phosphate. Sedoheptulose 7-phosphate + D-Glyceraldehyde 3-phosphate <=> D-Erythrose 4-phosphate + D-Fructose 6-phosphate (R08575, EC 2.2.1.2). Catalysed by transaldolase: TALDO1 (138284384).
- D-Fructose 6-phosphate <=> D-Fructose 1,6-bisphosphate. D-Fructose 1,6-bisphosphate + H2O <=> D-Fructose 6-phosphate + Orthophosphate (R00762, EC 3.1.3.11). Catalysed by fructose-1,6-bisphosphatase I: 138287564.
- L-2-Aminoadipate <=> 2-Oxoadipate. L-2-Aminoadipate + 2-Oxoglutarate <=> 2-Oxoadipate + L-Glutamate (R01939, EC 2.6.1.39). Catalysed by kynurenine/2-aminoadipate aminotransferase: AADAT (138304337), 138304344.
- 2-Oxoadipate <=> Glutaryl-CoA. 2-Oxoadipate + CoA + NAD+ <=> Glutaryl-CoA + CO2 + NADH + H+ (R01933, EC 1.2.1.-). Catalysed by dihydrolipoyl dehydrogenase: DLD; 2-oxoglutarate dehydrogenase E2 component (dihydrolipoamide succinyltransferase): DLST; 2-oxoadipate dehydrogenase E1 component: DHTKD1 (138287805).
- Glutaryl-CoA <=> Crotonoyl-CoA. Glutaryl-CoA + Electron-transferring flavoprotein <=> Crotonoyl-CoA + Reduced electron-transferring flavoprotein + CO2 (R02488, EC 1.3.8.6). Catalysed by glutaryl-CoA dehydrogenase: GCDH (138293010).
- L-2-Aminoadipate 6-semialdehyde <=> N6-(L-1,3-Dicarboxypropyl)-L-lysine. N6-(L-1,3-Dicarboxypropyl)-L-lysine + NAD+ + H2O <=> L-Glutamate + L-2-Aminoadipate 6-semialdehyde + NADH + H+ (R02313, EC 1.5.1.9). Catalysed by alpha-aminoadipic semialdehyde synthase: AASS (138288354).
- N6-(L-1,3-Dicarboxypropyl)-L-lysine <=> L-Lysine. N6-(L-1,3-Dicarboxypropyl)-L-lysine + NADP+ + H2O <=> L-Lysine + 2-Oxoglutarate + NADPH + H+ (R00716, EC 1.5.1.8). Catalysed by alpha-aminoadipic semialdehyde synthase: AASS.
- L-2-Aminoadipate <=> L-2-Aminoadipate 6-semialdehyde. L-2-Aminoadipate 6-semialdehyde + NAD+ + H2O <=> L-2-Aminoadipate + NADH + H+ (R03102, EC 1.2.1.31). Catalysed by aldehyde dehydrogenase family 7 member A1: ALDH7A1.
- L-2-Aminoadipate <=> L-2-Aminoadipate 6-semialdehyde. L-2-Aminoadipate 6-semialdehyde + NADP+ + H2O <=> L-2-Aminoadipate + NADPH + H+ (R03103, EC 1.2.1.31). Catalysed by aldehyde dehydrogenase family 7 member A1: ALDH7A1.
- Cephalosporin C <=> (7R)-7-(5-Carboxy-5-oxopentanoyl)aminocephalosporinate. Cephalosporin C + H2O + Oxygen <=> (7R)-7-(5-Carboxy-5-oxopentanoyl)aminocephalosporinate + Ammonia + Hydrogen peroxide (R07400, EC 1.4.3.3). Catalysed by D-amino-acid oxidase: DAO (138266231).
- S-Adenosyl-L-methionine <=> S-Adenosylmethioninamine. S-Adenosyl-L-methionine + H+ <=> S-Adenosylmethioninamine + CO2 (R00178, EC 4.1.1.50). Catalysed by S-adenosylmethionine decarboxylase: AMD1 (138295953).
- L-Arginine <=> Urea + L-Ornithine. L-Arginine + H2O <=> L-Ornithine + Urea (R00551, EC 3.5.3.1). Catalysed by arginase: ARG2 (138260387), ARG1 (138296075).
- L-Arginine <=> L-Citrulline. 2 L-Arginine + 4 Oxygen + 3 NADPH + 3 H+ <=> 2 Nitric oxide + 2 L-Citrulline + 3 NADP+ + 4 H2O (R00557, EC 1.14.13.39). Catalysed by nitric-oxide synthase, brain: NOS1 (138266108); nitric-oxide synthase, inducible: NOS2 (138286572); nitric-oxide synthase, endothelial: NOS3 (138261632).
- Propanoyl-CoA <=> (S)-Methylmalonyl-CoA. ATP + Propanoyl-CoA + HCO3- <=> ADP + Orthophosphate + (S)-Methylmalonyl-CoA (R01859, EC 6.4.1.3). Catalysed by propionyl-CoA carboxylase alpha subunit: PCCA (138250313); propionyl-CoA carboxylase beta subunit: PCCB (138265641).
- Isocitrate <=> 2-Oxoglutarate. Isocitrate + NAD+ <=> 2-Oxoglutarate + CO2 + NADH + H+ (R00709, EC 1.1.1.41). Catalysed by isocitrate dehydrogenase (NAD+): IDH3B (138256539), IDH3G (138260913), IDH3A (138283871).
- Isocitrate <=> Oxalosuccinate. Isocitrate + NADP+ <=> Oxalosuccinate + NADPH + H+ (R01899, EC 1.1.1.42). Catalysed by isocitrate dehydrogenase: IDH2 (138284175), IDH1 (138285679).
- Oxalosuccinate <=> 2-Oxoglutarate. Oxalosuccinate <=> 2-Oxoglutarate + CO2 (R00268, EC 1.1.1.42). Catalysed by isocitrate dehydrogenase: IDH2, IDH1.
- (S)-Malate <=> Fumarate. (S)-Malate <=> Fumarate + H2O (R01082, EC 4.2.1.2). Catalysed by fumarate hydratase, class II: FH (138295993).
- D-Glucose 1-phosphate <=> alpha-D-Glucose 6-phosphate (R00959, EC 5.4.2.2). Catalysed by phosphoglucomutase: PGM1 (138293347); phosphoglucomutase / phosphopentomutase: PGM2 (138247749).
- alpha-D-Glucose 6-phosphate <=> beta-D-Glucose 6-phosphate (R02739, EC 5.3.1.9). Catalysed by glucose-6-phosphate isomerase: GPI (138267756).
- beta-D-Glucose 6-phosphate <=> D-Glucono-1,5-lactone 6-phosphate. beta-D-Glucose 6-phosphate + NADP+ <=> D-Glucono-1,5-lactone 6-phosphate + NADPH + H+ (R02736, EC 1.1.1.363, 1.1.1.49). Catalysed by glucose-6-phosphate 1-dehydrogenase: G6PD (138260859); hexose-6-phosphate dehydrogenase: H6PD (138301079).
- D-Glucono-1,5-lactone 6-phosphate <=> 6-Phospho-D-gluconate. D-Glucono-1,5-lactone 6-phosphate + H2O <=> 6-Phospho-D-gluconate (R02035, EC 3.1.1.31). Catalysed by 6-phosphogluconolactonase: PGLS (138292889); hexose-6-phosphate dehydrogenase: H6PD.
- 6-Phospho-D-gluconate <=> D-Ribulose 5-phosphate. 6-Phospho-D-gluconate + NADP+ <=> D-Ribulose 5-phosphate + CO2 + NADPH + H+ (R01528, EC 1.1.1.44). Catalysed by 6-phosphogluconate dehydrogenase: PGD (138301095).
- 6-Phospho-D-gluconate <=> D-Ribulose 5-phosphate. 6-Phospho-D-gluconate + NAD+ <=> D-Ribulose 5-phosphate + CO2 + NADH + H+ (R10221, EC 1.1.1.343). Catalysed by 6-phosphogluconate dehydrogenase: PGD.
- beta-D-Glucose 6-phosphate <=> D-Glucono-1,5-lactone 6-phosphate. beta-D-Glucose 6-phosphate + NAD+ <=> D-Glucono-1,5-lactone 6-phosphate + NADH + H+ (R10907, EC 1.1.1.363). Catalysed by glucose-6-phosphate 1-dehydrogenase: G6PD.
- alpha-D-Glucose 6-phosphate <=> beta-D-Fructose 6-phosphate (R02740, EC 5.3.1.9). Catalysed by glucose-6-phosphate isomerase: GPI.
- alpha-D-Glucose 6-phosphate <=> D-Fructose 6-phosphate (R13199, EC 5.3.1.9). Catalysed by glucose-6-phosphate isomerase: GPI.
- D-Glucose 1-phosphate <=> D-Glucose 6-phosphate (R08639, EC 5.4.2.2). Catalysed by phosphoglucomutase: PGM1.
- D-Glucose 6-phosphate <=> D-Glucose. ATP + D-Glucose <=> ADP + D-Glucose 6-phosphate (R00299, EC 2.7.1.1). Catalysed by hexokinase: HK2 (138265913), HK1 (138300765), HK3 (138304458).
- D-Glucono-1,5-lactone <=> D-Gluconic acid. D-Glucono-1,5-lactone + H2O <=> D-Gluconic acid (R01519, EC 3.1.1.17). Catalysed by gluconolactonase: RGN (138250003).
- D-Gluconic acid <=> 6-Phospho-D-gluconate. ATP + D-Gluconic acid <=> ADP + 6-Phospho-D-gluconate (R01737, EC 2.7.1.12). Catalysed by gluconokinase: IDNK (138288369).
- D-Glucose 6-phosphate <=> D-Glucose. D-Glucose 6-phosphate + H2O <=> D-Glucose + Orthophosphate (R00303, EC 3.1.3.9). Catalysed by glucose-6-phosphatase: 138292255, 138299472, 138299475, 138299477.
- D-Glucose 6-phosphate <=> D-Fructose 6-phosphate (R00771, EC 5.3.1.9). Catalysed by glucose-6-phosphate isomerase: GPI.
- D-Glucose 6-phosphate <=> 1D-myo-Inositol 3-phosphate (R07324, EC 5.5.1.4). Catalysed by myo-inositol-1-phosphate synthase: ISYNA1 (138268650).
- 1D-myo-Inositol 3-phosphate <=> myo-Inositol. 1D-myo-Inositol 3-phosphate + H2O <=> myo-Inositol + Orthophosphate (R01187, EC 3.1.3.25). Catalysed by myo-inositol-1(or 4)-monophosphatase: IMPA1 (138282625).
- Starch <=> D-Glucose 1-phosphate. Starch + Orthophosphate <=> Amylose + D-Glucose 1-phosphate (R02111, EC 2.4.1.1). Catalysed by glycogen phosphorylase: PYGM (138259978), PYGL (138260301), PYGB (138296186); glycogen debranching enzyme: AGL (138293124).
- Starch <=> Maltose + Dextrin. Starch <=> Dextrin + Maltose (R02112, EC 3.2.1.1). Catalysed by alpha-amylase: 138293277.
- Maltodextrin <=> Maltose. Maltodextrin + H2O <=> Maltose (R11262, EC 3.2.1.1). Catalysed by alpha-amylase: 138293277.
- alpha,alpha-Trehalose <=> D-Glucose. alpha,alpha-Trehalose + H2O <=> 2 D-Glucose (R00010, EC 3.2.1.28). Catalysed by alpha,alpha-trehalase: TREH (138285165).
- Succinate <=> Succinyl-CoA. GTP + Succinate + CoA <=> GDP + Orthophosphate + Succinyl-CoA (R00432, EC 6.2.1.4). Catalysed by succinyl-CoA synthetase alpha subunit: SUCLG1 (138250147); succinyl-CoA synthetase beta subunit: SUCLA2 (138250466), SUCLG2 (138259096).
- Succinate <=> Succinyl-CoA. ITP + Succinate + CoA <=> IDP + Orthophosphate + Succinyl-CoA (R00727, EC 6.2.1.4). Catalysed by succinyl-CoA synthetase alpha subunit: SUCLG1; succinyl-CoA synthetase beta subunit: SUCLA2, SUCLG2.
- Succinate <=> Fumarate. Quinone + Succinate <=> Hydroquinone + Fumarate (R02164, EC 1.3.5.1). Catalysed by succinate dehydrogenase (ubiquinone) flavoprotein subunit: SDHA (138260536); succinate dehydrogenase (ubiquinone) iron-sulfur subunit: SDHB (138300859); succinate dehydrogenase (ubiquinone) cytochrome b560 subunit: SDHC (138268291); succinate dehydrogenase (ubiquinone) membrane anchor subunit: SDHD (138285263).
- L-Threonine <=> 2-Oxobutanoate. L-Threonine <=> 2-Oxobutanoate + Ammonia (R00996, EC 4.3.1.19). Catalysed by threonine dehydratase: 138300599; L-serine/L-threonine ammonia-lyase: 138266127.
- Fe-coproporphyrin III <=> Coproporphyrin III. Fe-coproporphyrin III + 2 H+ <=> Coproporphyrin III + Fe2+ (R11329, EC 4.99.1.9). Catalysed by protoporphyrin/coproporphyrin ferrochelatase: FECH.
- Aminofructose 6-phosphate <=> Iminoerythrose 4-phosphate. Aminofructose 6-phosphate + D-Ribose 5-phosphate <=> Iminoerythrose 4-phosphate + Sedoheptulose 7-phosphate (R06590, EC 2.2.1.1). Catalysed by transketolase: TKT, TKTL1.
- AMP <=> ADP. ADP + H2O <=> AMP + Orthophosphate (R00122, EC 3.6.1.5). Catalysed by apyrase: 138301185.
- AMP <=> ADP. ATP + AMP <=> 2 ADP (R00127, EC 2.7.4.3). Catalysed by adenylate kinase: AK4 (138293337); adenylate kinase: AK6 (138285007); adenylate/nucleoside-diphosphate kinase: AK9.
- AMP <=> IMP. AMP + H2O <=> IMP + Ammonia (R00181, EC 3.5.4.6). Catalysed by AMP deaminase: AMPD3 (138284620), AMPD2 (138299794), 138299976, AMPD1 (138301637).
- IMP <=> 1-(5'-Phosphoribosyl)-5-formamido-4-imidazolecarboxamide. IMP + H2O <=> 1-(5'-Phosphoribosyl)-5-formamido-4-imidazolecarboxamide (R01127, EC 3.5.4.10). Catalysed by phosphoribosylaminoimidazolecarboxamide formyltransferase / IMP cyclohydrolase: ATIC (138285554).
- IMP <=> Xanthosine 5'-phosphate. IMP + NAD+ + H2O <=> Xanthosine 5'-phosphate + NADH + H+ (R01130, EC 1.1.1.205). Catalysed by IMP dehydrogenase: IMPDH2 (138258888), IMPDH1 (138288115).
- Xanthosine 5'-phosphate <=> Xanthine. Xanthosine 5'-phosphate + Diphosphate <=> Xanthine + 5-Phospho-alpha-D-ribose 1-diphosphate (R02142, EC 2.4.2.8). Catalysed by hypoxanthine phosphoribosyltransferase: HPRT1 (138263844).
- Xanthosine 5'-phosphate <=> Xanthosine. Xanthosine 5'-phosphate + H2O <=> Xanthosine + Orthophosphate (R02719, EC 3.1.3.5). Catalysed by 5'-nucleotidase: NT5C (138247366), NT5M (138261274), 138266018, 138284418, NT5C1A (138284539), NT5C1B (138296645), NT5C2 (138300293); 5'-nucleotidase: NT5E (138296454).
- Xanthosine <=> Xanthine. Xanthosine + Orthophosphate <=> Xanthine + alpha-D-Ribose 1-phosphate (R02297, EC 2.4.2.1). Catalysed by purine-nucleoside phosphorylase: 138299769.
- AMP <=> ADP. Nucleoside triphosphate + AMP <=> NDP + ADP (R00333, EC 2.7.4.10). Catalysed by nucleoside-triphosphate--adenylate kinase: AK3 (138287670).
- L-Asparagine <=> L-Aspartate. L-Asparagine + H2O <=> L-Aspartate + Ammonia (R00485, EC 3.5.1.1). Catalysed by L-asparaginase / beta-aspartyl-peptidase: ASRGL1 (138296515), 138296535.
- Sulfate <=> Adenylyl sulfate. ATP + Sulfate <=> Diphosphate + Adenylyl sulfate (R00529, EC 2.7.7.4). Catalysed by 3'-phosphoadenosine 5'-phosphosulfate synthase: PAPSS2 (138300478), PAPSS1 (138301089).
- L-Asparagine <=> L-Aspartate. ATP + L-Aspartate + L-Glutamine + H2O <=> AMP + Diphosphate + L-Asparagine + L-Glutamate (R00578, EC 6.3.5.4). Catalysed by asparagine synthase (glutamine-hydrolysing): ASNS (138262046).
- N-Acetylornithine <=> L-Ornithine. N-Acetylornithine + H2O <=> Acetate + L-Ornithine (R00669, EC 3.5.1.14). Catalysed by aminoacylase: ACY1 (138259179).
- (S)-Lactate <=> Pyruvate. (S)-Lactate + NAD+ <=> Pyruvate + NADH + H+ (R00703, EC 1.1.1.27). Catalysed by L-lactate dehydrogenase: 138284680, LDHB (138287706).
- Ethanol <=> Acetaldehyde. Ethanol + NADP+ <=> Acetaldehyde + NADPH + H+ (R00746, EC 1.1.1.2). Catalysed by alcohol dehydrogenase (NADP+): 138265190, AKR1A1 (138293579).
- Ethanol <=> Acetaldehyde. Ethanol + NAD+ <=> Acetaldehyde + NADH + H+ (R00754, EC 1.1.1.1). Catalysed by S-(hydroxymethyl)glutathione dehydrogenase / alcohol dehydrogenase: 138299780.
- 5-Phosphoribosylamine <=> 5-Phospho-alpha-D-ribose 1-diphosphate. 5-Phosphoribosylamine + Diphosphate + L-Glutamate <=> L-Glutamine + 5-Phospho-alpha-D-ribose 1-diphosphate + H2O (R01072, EC 2.4.2.14). Catalysed by amidophosphoribosyltransferase: PPAT (138246317).
- L-Leucine <=> 4-Methyl-2-oxopentanoate. L-Leucine + 2-Oxoglutarate <=> 4-Methyl-2-oxopentanoate + L-Glutamate (R01090, EC 2.6.1.42). Catalysed by branched-chain amino acid aminotransferase: 138246273, BCAT1.
- Butanoyl-CoA <=> Crotonoyl-CoA. Butanoyl-CoA + FAD <=> FADH2 + Crotonoyl-CoA (R01175, EC 1.3.3.6, 1.3.8.1, 1.3.8.7). Catalysed by acyl-CoA oxidase: ACOX1, 138246033, ACOX3; butyryl-CoA dehydrogenase: ACADS (138266351); acyl-CoA dehydrogenase: ACADM (138293279); short-chain 2-methylacyl-CoA dehydrogenase: ACADSB (138300173).
- alpha-D-Glucose <=> beta-D-Glucose (R01602, EC 5.1.3.3). Catalysed by aldose 1-epimerase: GALM (138296195).
- beta-D-Glucose <=> beta-D-Glucose 6-phosphate. ATP + beta-D-Glucose <=> ADP + beta-D-Glucose 6-phosphate (R01600, EC 2.7.1.1). Catalysed by hexokinase: HK2, HK1, HK3.
- beta-D-Glucose <=> beta-D-Glucose 6-phosphate. beta-D-Glucose + ADP <=> beta-D-Glucose 6-phosphate + AMP (R09086, EC 2.7.1.147). Catalysed by ADP-dependent glucokinase: ADPGK (138283964), 138296305.
- alpha-D-Glucose <=> alpha-D-Glucose 6-phosphate. ATP + alpha-D-Glucose <=> ADP + alpha-D-Glucose 6-phosphate (R01786, EC 2.7.1.1). Catalysed by hexokinase: HK2, HK1, HK3.
- (S)-3-Hydroxybutanoyl-CoA <=> Acetoacetyl-CoA. (S)-3-Hydroxybutanoyl-CoA + NAD+ <=> Acetoacetyl-CoA + NADH + H+ (R01975, EC 1.1.1.35). Catalysed by enoyl-CoA hydratase / 3-hydroxyacyl-CoA dehydrogenase / 3,2-trans-enoyl-CoA isomerase: 138285624.
- 2-Hexaprenyl-3-methyl-5-hydroxy-6-methoxy-1,4-benzoquinone <=> Ubiquinone-6. 2-Hexaprenyl-3-methyl-5-hydroxy-6-methoxy-1,4-benzoquinone + S-Adenosyl-L-methionine <=> Ubiquinone-6 + S-Adenosyl-L-homocysteine (R02175, EC 2.1.1.64). Catalysed by polyprenyldihydroxybenzoate methyltransferase / 3-demethylubiquinol 3-O-methyltransferase: COQ3.
- Bilirubin beta-diglucuronide <=> D-Urobilinogen. Bilirubin beta-diglucuronide + 2 H2O + 3 Reduced acceptor <=> D-Urobilinogen + 2 D-Glucuronate + 3 Acceptor (R04979, EC 3.2.1.31). Catalysed by beta-glucuronidase: GUSB (138286521).
- Bilirubin <=> Biliverdin. Bilirubin + NAD+ <=> Biliverdin + NADH + H+ (R02391, EC 1.3.1.24). Catalysed by biliverdin reductase: 138265988, BLVRA (138267160); biliverdin reductase / flavin reductase: BLVRB (138259461).
- Bilirubin <=> Biliverdin. Bilirubin + NADP+ <=> Biliverdin + NADPH + H+ (R02393, EC 1.3.1.24). Catalysed by biliverdin reductase: 138265988, BLVRA; biliverdin reductase / flavin reductase: BLVRB.
- Prunasin <=> Mandelonitrile. Prunasin + H2O <=> Mandelonitrile + D-Glucose (R02558, EC 3.2.1.21). Catalysed by beta-glucosidase: 138284728; beta-glucosidase: 138248423.
- Long-chain acyl-CoA <=> Long-chain fatty acid. Long-chain acyl-CoA + H2O <=> Long-chain fatty acid + CoA (R09450, EC 3.1.2.2). Catalysed by acyl-coenzyme A thioesterase THEM4: 138268428; acyl-coenzyme A thioesterase 7: ACOT7 (138300529).
- Long-chain acyl-CoA <=> Long-chain alcohol. Long-chain acyl-CoA + 2 NADPH + 2 H+ <=> Long-chain alcohol + 2 NADP+ + CoA (R10104, EC 1.2.1.84). Catalysed by alcohol-forming fatty acyl-CoA reductase: FAR1 (138284599), FAR2 (138287607).
- Prunasin <=> Amygdalin. Prunasin + D-Glucose <=> Amygdalin + H2O (R02985, EC 3.2.1.21). Catalysed by beta-glucosidase: 138284728; beta-glucosidase: 138248423.
- (S)-3-Hydroxybutanoyl-CoA <=> Crotonoyl-CoA. (S)-3-Hydroxybutanoyl-CoA <=> Crotonoyl-CoA + H2O (R03026, EC 4.2.1.17). Catalysed by enoyl-CoA hydratase: ECHS1 (138300826); enoyl-CoA hydratase / 3-hydroxyacyl-CoA dehydrogenase / 3,2-trans-enoyl-CoA isomerase: 138285624; enoyl-CoA hydratase / long-chain 3-hydroxyacyl-CoA dehydrogenase: HADHA (138295392).
- (S)-2-Methylbutanoyl-CoA <=> 2-Methylbut-2-enoyl-CoA. (S)-2-Methylbutanoyl-CoA + Acceptor <=> 2-Methylbut-2-enoyl-CoA + Reduced acceptor (R03172, EC 1.3.8.1, 1.3.8.5, 1.3.8.7). Catalysed by butyryl-CoA dehydrogenase: ACADS; acyl-CoA dehydrogenase: ACADM; short-chain 2-methylacyl-CoA dehydrogenase: ACADSB.
- Links (S)-2-Methylbutanoyl-CoA and CoA. (S)-2-Methylbutanoyl-CoA + Enzyme N6-(dihydrolipoyl)lysine <=> CoA + [Dihydrolipoyllysine-residue (2-methylpropanoyl)transferase] S-(2-methylbutanoyl)dihydrolipoyllysine (R03174, EC 2.3.1.168). Catalysed by 2-oxoisovalerate dehydrogenase E2 component (dihydrolipoyl transacylase): DBT (138293136).
- Lathosterol <=> 5alpha-Cholest-8-en-3beta-ol (R03353, EC 5.3.3.5). Catalysed by cholestenol Delta-isomerase: EBP.
- Calcidiol <=> Vitamin D3. Calcidiol + [Oxidized NADPH---hemoprotein reductase] + H2O <=> Vitamin D3 + [Reduced NADPH---hemoprotein reductase] + Oxygen (R03611, EC 1.14.14.24). Catalysed by vitamin D 25-hydroxylase: CYP2R1 (138284657).
- 5-Phosphoribosylamine <=> 5'-Phosphoribosylglycinamide. ATP + 5-Phosphoribosylamine + Glycine <=> ADP + Orthophosphate + 5'-Phosphoribosylglycinamide (R04144, EC 6.3.4.13). Catalysed by phosphoribosylamine--glycine ligase / phosphoribosylglycinamide formyltransferase / phosphoribosylformylglycinamidine cyclo-ligase: 138248680, 138249601.
- 5'-Phosphoribosylglycinamide <=> 5'-Phosphoribosyl-N-formylglycinamide. 10-Formyltetrahydrofolate + 5'-Phosphoribosylglycinamide <=> Tetrahydrofolate + 5'-Phosphoribosyl-N-formylglycinamide (R04325, EC 2.1.2.2). Catalysed by phosphoribosylamine--glycine ligase / phosphoribosylglycinamide formyltransferase / phosphoribosylformylglycinamidine cyclo-ligase: 138248680, 138249601.
- 5'-Phosphoribosyl-N-formylglycinamide <=> 2-(Formamido)-N1-(5'-phosphoribosyl)acetamidine. ATP + 5'-Phosphoribosyl-N-formylglycinamide + L-Glutamine + H2O <=> ADP + Orthophosphate + 2-(Formamido)-N1-(5'-phosphoribosyl)acetamidine + L-Glutamate (R04463, EC 6.3.5.3). Catalysed by phosphoribosylformylglycinamidine synthase: PFAS (138304331).
- 2-(Formamido)-N1-(5'-phosphoribosyl)acetamidine <=> Aminoimidazole ribotide. ATP + 2-(Formamido)-N1-(5'-phosphoribosyl)acetamidine <=> ADP + Orthophosphate + Aminoimidazole ribotide (R04208, EC 6.3.3.1). Catalysed by phosphoribosylamine--glycine ligase / phosphoribosylglycinamide formyltransferase / phosphoribosylformylglycinamidine cyclo-ligase: 138248680, 138249601.
- 1-(5'-Phosphoribosyl)-5-amino-4-(N-succinocarboxamide)-imidazole <=> 1-(5'-Phosphoribosyl)-5-amino-4-imidazolecarboxamide. 1-(5'-Phosphoribosyl)-5-amino-4-(N-succinocarboxamide)-imidazole <=> Fumarate + 1-(5'-Phosphoribosyl)-5-amino-4-imidazolecarboxamide (R04559, EC 4.3.2.2). Catalysed by adenylosuccinate lyase: ADSL (138292582).
- 1-(5'-Phosphoribosyl)-5-amino-4-imidazolecarboxamide <=> 1-(5'-Phosphoribosyl)-5-formamido-4-imidazolecarboxamide. 10-Formyltetrahydrofolate + 1-(5'-Phosphoribosyl)-5-amino-4-imidazolecarboxamide <=> Tetrahydrofolate + 1-(5'-Phosphoribosyl)-5-formamido-4-imidazolecarboxamide (R04560, EC 2.1.2.3). Catalysed by phosphoribosylaminoimidazolecarboxamide formyltransferase / IMP cyclohydrolase: ATIC.
- (2S,3S)-3-Hydroxy-2-methylbutanoyl-CoA <=> 2-Methylacetoacetyl-CoA. (2S,3S)-3-Hydroxy-2-methylbutanoyl-CoA + NAD+ <=> 2-Methylacetoacetyl-CoA + NADH + H+ (R04203, EC 1.1.1.178, 1.1.1.35). Catalysed by enoyl-CoA hydratase / 3-hydroxyacyl-CoA dehydrogenase / 3,2-trans-enoyl-CoA isomerase: 138285624; 3-hydroxyacyl-CoA dehydrogenase / 3-hydroxy-2-methylbutyryl-CoA dehydrogenase: HSD17B10 (138260879).
- (2S,3S)-3-Hydroxy-2-methylbutanoyl-CoA <=> 2-Methylbut-2-enoyl-CoA. (2S,3S)-3-Hydroxy-2-methylbutanoyl-CoA <=> 2-Methylbut-2-enoyl-CoA + H2O (R04204, EC 4.2.1.17). Catalysed by enoyl-CoA hydratase: ECHS1; enoyl-CoA hydratase / 3-hydroxyacyl-CoA dehydrogenase / 3,2-trans-enoyl-CoA isomerase: 138285624; enoyl-CoA hydratase / long-chain 3-hydroxyacyl-CoA dehydrogenase: HADHA.
- Lathosterol <=> 7-Dehydrocholesterol. Lathosterol + 2 Ferrocytochrome b5 + Oxygen + 2 H+ <=> 7-Dehydrocholesterol + 2 Ferricytochrome b5 + 2 H2O (R07215, EC 1.14.19.20). Catalysed by Delta7-sterol 5-desaturase: SC5D.
- 1,7-Dimethylxanthine <=> 1,7-Dimethyluric acid. 1,7-Dimethylxanthine + Oxygen + H2O <=> 1,7-Dimethyluric acid + Hydrogen peroxide (R07977, EC 1.17.3.2). Catalysed by xanthine dehydrogenase/oxidase: XDH (138295472), 138295473.
- alpha-D-Glucose <=> alpha-D-Glucose 6-phosphate. alpha-D-Glucose + ADP <=> alpha-D-Glucose 6-phosphate + AMP (R09085, EC 2.7.1.147). Catalysed by ADP-dependent glucokinase: ADPGK, 138296305.
- Very-long-chain (3R)-3-hydroxyacyl-CoA <=> Very-long-chain 3-oxoacyl-CoA. Very-long-chain (3R)-3-hydroxyacyl-CoA + NADP+ <=> Very-long-chain 3-oxoacyl-CoA + NADPH + H+ (R10826, EC 1.1.1.330). Catalysed by 17beta-estradiol 17-dehydrogenase / very-long-chain 3-oxoacyl-CoA reductase: HSD17B12 (138283750), 138300560.
- Very-long-chain (3R)-3-hydroxyacyl-CoA <=> Very-long-chain trans-2,3-dehydroacyl-CoA. Very-long-chain (3R)-3-hydroxyacyl-CoA <=> Very-long-chain trans-2,3-dehydroacyl-CoA + H2O (R10827, EC 4.2.1.134). Catalysed by very-long-chain (3R)-3-hydroxyacyl-CoA dehydratase: HACD1 (138261951), HACD3 (138284270), HACD2 (138284956), HACD4 (138300139).
- Very-long-chain trans-2,3-dehydroacyl-CoA <=> Very-long-chain acyl-CoA. Very-long-chain acyl-CoA + NADP+ <=> Very-long-chain trans-2,3-dehydroacyl-CoA + NADPH + H+ (R10828, EC 1.3.1.93). Catalysed by very-long-chain enoyl-CoA reductase: TECR (138292861), 138293864.
- UDP-glucose <=> D-Glucose 1-phosphate. UDP-glucose + H2O <=> UMP + D-Glucose 1-phosphate (R00287, EC 3.6.1.9). Catalysed by ectonucleotide pyrophosphatase/phosphodiesterase family member 1/3: ENPP3 (138296236), ENPP1 (138296237).
- UDP-glucose <=> D-Glucose 1-phosphate. UTP + D-Glucose 1-phosphate <=> Diphosphate + UDP-glucose (R00289, EC 2.7.7.9). Catalysed by UTP--glucose-1-phosphate uridylyltransferase: 138259915, UGP2 (138295743).
- UDP-glucose <=> Amylose. UDP-glucose + Amylose <=> UDP + Amylose (R00292, EC 2.4.1.11). Catalysed by glycogen synthase: GYS1 (138246343), GYS2 (138287757); glycogenin: GYG2 (138250327), GYG1 (138265568).
- D-Fructose <=> D-Fructose 6-phosphate. ATP + D-Fructose <=> ADP + D-Fructose 6-phosphate (R00760, EC 2.7.1.1). Catalysed by hexokinase: HK2, HK1, HK3.
- Sucrose <=> D-Fructose. Sucrose + H2O <=> D-Fructose + D-Glucose (R00801, EC 3.2.1.20). Catalysed by alpha-glucosidase: 138288300; maltase-glucoamylase: SI (138265481); lysosomal alpha-glucosidase: GAA (138261185); neutral alpha-glucosidase C: GANC (138260360).
- (S)-3-Methyl-2-oxopentanoic acid + Enzyme N6-(lipoyl)lysine <=> [Dihydrolipoyllysine-residue (2-methylpropanoyl)transferase] S-(2-methylbutanoyl)dihydrolipoyllysine + CO2 (R04225, EC 1.2.4.4). Catalysed by 2-oxoisovalerate dehydrogenase E1 component subunit alpha: BCKDHA (138259653); 2-oxoisovalerate dehydrogenase E1 component subunit beta: BCKDHB (138296476).
- Episterol + 2 Ferrocytochrome b5 + Oxygen + 2 H+ <=> 5,7,24(28)-Ergostatrienol + 2 Ferricytochrome b5 + 2 H2O (R07505). Catalysed by Delta7-sterol 5-desaturase: SC5D.
- Enzyme N6-(dihydrolipoyl)lysine + NAD+ <=> Enzyme N6-(lipoyl)lysine + NADH + H+ (R07618, EC 1.8.1.4). Catalysed by dihydrolipoyl dehydrogenase: DLD.

Other genes on the map:
- PDHX (138283771): dihydrolipoamide dehydrogenase-binding protein of pyruvate dehydrogenase complex [K13997]
- BPNT2 (138282525): Golgi-resident PAP phosphatase [K15759; EC 3.1.3.7]

Name of this pathway: Biosynthesis of secondary metabolites - Pleurodeles waltl (Iberian ribbed newt)
KEGG pathway pwl01110

Modules complete in this genome:
- C10-C20 isoprenoid biosynthesis, non-plant eukaryotes (M00367)
- C5 isoprenoid biosynthesis, mevalonate pathway (M00095)
- Heme biosynthesis, animals and fungi, glycine => heme (M00868)
